GCA_000156175.1 (dienerlab/2026_strain_course): guanosine nucleotides degradation III
Organism: an organism or community that the file does not name
11 reactions and 2 genes.

reaction | equation | compartment | EC | gene rule | PMID
rxn01138_c0: Adenosine:phosphate alpha-D-ribosyltransferase | Phosphate + Adenosine ⇌ Ribose 1-phosphate + Adenine | cytosol | 2.4.2.1 | GG692711_1_76 | -
rxn01859_c0: Deoxyadenosine:orthophosphate ribosyltransferase | Phosphate + Deoxyadenosine ⇌ Adenine + deoxyribose-1-phosphate | cytosol | 2.4.2.1 | GG692711_1_76 | -
rxn01446_c0: Deoxyguanosine:orthophosphate ribosyltransferase | Phosphate + Deoxyguanosine ⇌ deoxyribose-1-phosphate + Guanine | cytosol | 2.4.2.2, 2.4.2.4 | GG692711_1_76 or GG692711_1_82 | -
rxn01548_c0: guanosine:phosphate alpha-D-ribosyltransferase | Phosphate + Guanosine ⇌ Ribose 1-phosphate + Guanine | cytosol | 2.4.2.1 | GG692711_1_76 | -
rxn01358_c0: inosine:phosphate alpha-D-ribosyltransferase | Phosphate + Inosine ⇌ Ribose 1-phosphate + HYXN | cytosol | 2.4.2.1 | GG692711_1_76 | -
rxn01985_c0: Deoxyinosine:orthophosphate ribosyltransferase | Phosphate + Deoxyinosine ⇌ HYXN + deoxyribose-1-phosphate | cytosol | 2.4.2.2, 2.4.2.4 | GG692711_1_76 or GG692711_1_82 | -
rxn01799_c0: deoxyuridine:orthophosphate 2-deoxy-D-ribosyltransferase | Phosphate + Deoxyuridine ⇌ Uracil + deoxyribose-1-phosphate | cytosol | 2.4.2.2, 2.4.2.4 | GG692711_1_76 or GG692711_1_82 | -
rxn01684_c0: purine-nucleoside:phosphate ribosyltransferase | Phosphate + Nebularine ⇌ Ribose 1-phosphate + Purine | cytosol | 2.4.2.1 | GG692711_1_76 | -
rxn01646_c0: N-Ribosylnicotinamide:orthophosphate ribosyltransferase | Phosphate + N-Ribosylnicotinamide → H+ + Ribose 1-phosphate + Nicotinamide | cytosol | 2.4.2.1 | GG692711_1_76 | -
rxn01647_c0: Nicotinate D-ribonucleoside:orthophosphate ribosyltransferase | Phosphate + Nicotinate D-ribonucleoside → H+ + Ribose 1-phosphate + Niacin | cytosol | 2.4.2.1 | GG692711_1_76 | -
rxn01649_c0: Xanthosine:orthophosphate ribosyltransferase | Phosphate + Xanthosine → Ribose 1-phosphate + XAN | cytosol | 2.4.2.1 | GG692711_1_76 | -

Genes: GG692711_1_76, GG692711_1_82